Model Exported from COBRA Toolbox (emilpaulitz/PCM): 2-Oxocarboxylic acid metabolism
Organism: Arabidopsis thaliana
114 reactions and 37 genes.

1. L-alanine:2-oxoglutarate aminotransferase, EC 2.6.1.2
   alpha-Ketoglutarate, 2-Oxoglutarate + L-Alanine + 0.0977467 prot_F4I7I0 → Pyruvate + Glutamate  (chloroplast)
   Genes: AlaAT1 [At1g17290]

2. L-alanine:2-oxoglutarate aminotransferase (reversible), EC 2.6.1.2
   Pyruvate + Glutamate + 0.122183 prot_F4I7I0 → alpha-Ketoglutarate, 2-Oxoglutarate + L-Alanine  (chloroplast)
   Genes: AlaAT1 [At1g17290]

3. L-alanine:2-oxoglutarate aminotransferase, EC 2.6.1.2
   alpha-Ketoglutarate, 2-Oxoglutarate + L-Alanine + 0.0870931 prot_Q9LR30 → Pyruvate + Glutamate  (chloroplast)
   Genes: GGT1 [At1g23310]

4. L-alanine:2-oxoglutarate aminotransferase (reversible), EC 2.6.1.2
   Pyruvate + Glutamate + 0.108866 prot_Q9LR30 → alpha-Ketoglutarate, 2-Oxoglutarate + L-Alanine  (chloroplast)
   Genes: GGT1 [At1g23310]

5. L-alanine:2-oxoglutarate aminotransferase, EC 2.6.1.2
   alpha-Ketoglutarate, 2-Oxoglutarate + L-Alanine + 0.0873268 prot_Q9S7E9 → Pyruvate + Glutamate  (chloroplast)
   Genes: AOAT2 [At1g70580]

6. L-alanine:2-oxoglutarate aminotransferase (reversible), EC 2.6.1.2
   Pyruvate + Glutamate + 0.109158 prot_Q9S7E9 → alpha-Ketoglutarate, 2-Oxoglutarate + L-Alanine  (chloroplast)
   Genes: AOAT2 [At1g70580]

7. L-alanine:2-oxoglutarate aminotransferase, EC 2.6.1.2
   alpha-Ketoglutarate, 2-Oxoglutarate + L-Alanine + 0.0972402 prot_Q9LDV4 → Pyruvate + Glutamate  (chloroplast)
   Genes: ALAAT2 [At1g72330]

8. L-alanine:2-oxoglutarate aminotransferase (reversible), EC 2.6.1.2
   Pyruvate + Glutamate + 0.12155 prot_Q9LDV4 → alpha-Ketoglutarate, 2-Oxoglutarate + L-Alanine  (chloroplast)
   Genes: ALAAT2 [At1g72330]

9. Isocitrate:NADP+ oxidoreductase (decarboxylating) (reversible), EC 1.1.1.42
   NADPH + alpha-Ketoglutarate, 2-Oxoglutarate + CO2, carbon dioxide + 0.059037 prot_Q8LPJ5 → NADP+ + Isocitrate  (chloroplast)
   Genes: AT5G14590 [At5g14590]

10. Isocitrate:NADP+ oxidoreductase (decarboxylating), EC 1.1.1.42
   NADP+ + Isocitrate + 0.059037 prot_Q8LPJ5 → NADPH + alpha-Ketoglutarate, 2-Oxoglutarate + CO2, carbon dioxide  (chloroplast)
   Genes: AT5G14590 [At5g14590]

11. oxalosuccinate carboxy-lyase (2-oxoglutarate-forming) (reversible), EC 1.1.1.42
   alpha-Ketoglutarate, 2-Oxoglutarate + 2 H+, proton + CO2, carbon dioxide + 0.059037 prot_Q8LPJ5 → Oxalosuccinate  (chloroplast)
   Genes: AT5G14590 [At5g14590]

12. oxalosuccinate carboxy-lyase (2-oxoglutarate-forming), EC 1.1.1.42
   Oxalosuccinate + 0.059037 prot_Q8LPJ5 → alpha-Ketoglutarate, 2-Oxoglutarate + 2 H+, proton + CO2, carbon dioxide  (chloroplast)
   Genes: AT5G14590 [At5g14590]

13. L-Aspartate:2-oxoglutarate aminotransferase, EC 2.6.1.1
   alpha-Ketoglutarate, 2-Oxoglutarate + Aspartate + 0.0246806 prot_Q9SIE1 → Glutamate + Oxaloacetate  (chloroplast)
   Genes: AAT [At2g22250]

14. acetyl-CoA:L-glutamate N-acetyltransferase, EC 2.3.1.1
   [FA0705] CoA 2:0 [Acetyl coenzyme A] + Glutamate + H+, proton + 23.9241 prot_Q84JF4 → N-Acetyl-L-glutamate + CoA  (chloroplast)
   Genes: NAGS1 [At2g22910]

15. acetyl-CoA:L-glutamate N-acetyltransferase (reversible), EC 2.3.1.1
   N-Acetyl-L-glutamate + CoA + 23.9241 prot_Q84JF4 → [FA0705] CoA 2:0 [Acetyl coenzyme A] + Glutamate + H+, proton  (chloroplast)
   Genes: NAGS1 [At2g22910]

16. acetyl-CoA:L-glutamate N-acetyltransferase, EC 2.3.1.1
   [FA0705] CoA 2:0 [Acetyl coenzyme A] + Glutamate + H+, proton + 17.3483 prot_Q9ZUR7 → N-Acetyl-L-glutamate + CoA  (chloroplast)
   Genes: AT2G37500 [At2g37500]

17. acetyl-CoA:L-glutamate N-acetyltransferase (reversible), EC 2.3.1.1
   N-Acetyl-L-glutamate + CoA + 17.3483 prot_Q9ZUR7 → [FA0705] CoA 2:0 [Acetyl coenzyme A] + Glutamate + H+, proton  (chloroplast)
   Genes: AT2G37500 [At2g37500]

18. acetyl-CoA:L-glutamate N-acetyltransferase, EC 2.3.1.1
   [FA0705] CoA 2:0 [Acetyl coenzyme A] + Glutamate + H+, proton + 24.0011 prot_B5X4Z4 → N-Acetyl-L-glutamate + CoA  (chloroplast)
   Genes: NAGS2 [At4g37670]

19. acetyl-CoA:L-glutamate N-acetyltransferase (reversible), EC 2.3.1.1
   N-Acetyl-L-glutamate + CoA + 24.0011 prot_B5X4Z4 → [FA0705] CoA 2:0 [Acetyl coenzyme A] + Glutamate + H+, proton  (chloroplast)
   Genes: NAGS2 [At4g37670]

20. acetyl-CoA:oxaloacetate C-acetyltransferase (thioester-hydrolysing), EC 2.3.3.1, 2.3.3.3, 2.3.3.5, 2.3.3.16
   H2O, water + [FA0705] CoA 2:0 [Acetyl coenzyme A] + Oxaloacetate + 0.063553 prot_P20115 → H+, proton + Citrate + CoA  (chloroplast)
   Genes: ATCS [At2g44350]

21. (2R,3S)-3-methylmalate:NAD+ oxidoreductase, EC 1.1.1.85
   NADH + 2 H+, proton + 2-Oxobutanoate + CO2, carbon dioxide + 1.34583 prot_Q9SA14 → D-erythro-3-Methylmalate + NAD+  (chloroplast)
   Genes: IMD3 [At1g31180]

22. (2R,3S)-3-methylmalate:NAD+ oxidoreductase (reversible), EC 1.1.1.85
   D-erythro-3-Methylmalate + NAD+ + 1.34583 prot_Q9SA14 → NADH + 2 H+, proton + 2-Oxobutanoate + CO2, carbon dioxide  (chloroplast)
   Genes: IMD3 [At1g31180]

23. (2R,3S)-3-methylmalate:NAD+ oxidoreductase, EC 1.1.1.85
   NADH + 2 H+, proton + 2-Oxobutanoate + CO2, carbon dioxide + 1.33122 prot_P93832 → D-erythro-3-Methylmalate + NAD+  (chloroplast)
   Genes: IMD2 [At1g80560]

24. (2R,3S)-3-methylmalate:NAD+ oxidoreductase (reversible), EC 1.1.1.85
   D-erythro-3-Methylmalate + NAD+ + 1.33122 prot_P93832 → NADH + 2 H+, proton + 2-Oxobutanoate + CO2, carbon dioxide  (chloroplast)
   Genes: IMD2 [At1g80560]

25. (2R,3S)-3-methylmalate:NAD+ oxidoreductase, EC 1.1.1.85
   NADH + 2 H+, proton + 2-Oxobutanoate + CO2, carbon dioxide + 1.35549 prot_Q9FMT1 → D-erythro-3-Methylmalate + NAD+  (chloroplast)
   Genes: IMD1 [At5g14200]

26. (2R,3S)-3-methylmalate:NAD+ oxidoreductase (reversible), EC 1.1.1.85
   D-erythro-3-Methylmalate + NAD+ + 1.35549 prot_Q9FMT1 → NADH + 2 H+, proton + 2-Oxobutanoate + CO2, carbon dioxide  (chloroplast)
   Genes: IMD1 [At5g14200]

27. Isocitrate:NADP+ oxidoreductase, EC 1.1.1.42
   NADP+ + 2 H+, proton + Isocitrate + 0.059037 prot_Q8LPJ5 → NADPH + Oxalosuccinate  (chloroplast)
   Genes: AT5G14590 [At5g14590]

28. Isocitrate:NADP+ oxidoreductase (reversible), EC 1.1.1.42
   NADPH + Oxalosuccinate + 0.059037 prot_Q8LPJ5 → NADP+ + 2 H+, proton + Isocitrate  (chloroplast)
   Genes: AT5G14590 [At5g14590]

29. L-Isoleucine:2-oxoglutarate aminotransferase, EC 2.6.1.42
   alpha-Ketoglutarate, 2-Oxoglutarate + H+, proton + L-Isoleucine + 0.0717944 prot_Q9M401 → Glutamate + (S)-3-Methyl-2-oxopentanoic acid  (chloroplast)
   Genes: BCAT3 [At3g49680]

30. L-Aspartate:2-oxoglutarate aminotransferase (reversible), EC 2.6.1.1
   Glutamate + Oxaloacetate + 0.0246806 prot_Q9SIE1 → alpha-Ketoglutarate, 2-Oxoglutarate + Aspartate  (chloroplast)
   Genes: AAT [At2g22250]

31. L-Aspartate:2-oxoglutarate aminotransferase, EC 2.6.1.1
   alpha-Ketoglutarate, 2-Oxoglutarate + Aspartate + 0.0241149 prot_P46248 → Glutamate + Oxaloacetate  (chloroplast)
   Genes: ASP5 [At4g31990]

32. L-Aspartate:2-oxoglutarate aminotransferase (reversible), EC 2.6.1.1
   Glutamate + Oxaloacetate + 0.0241149 prot_P46248 → alpha-Ketoglutarate, 2-Oxoglutarate + Aspartate  (chloroplast)
   Genes: ASP5 [At4g31990]

33. L-Phenylalanine:2-oxoglutarate aminotransferase, EC 2.6.1.1, 2.6.1.9
   alpha-Ketoglutarate, 2-Oxoglutarate + Phenylalanine + 0.0246806 prot_Q9SIE1 → Glutamate + Phenylpyruvate  (chloroplast)
   Genes: AAT [At2g22250]

34. L-Phenylalanine:2-oxoglutarate aminotransferase (reversible), EC 2.6.1.1, 2.6.1.9
   Glutamate + Phenylpyruvate + 0.0246806 prot_Q9SIE1 → alpha-Ketoglutarate, 2-Oxoglutarate + Phenylalanine  (chloroplast)
   Genes: AAT [At2g22250]

35. L-Phenylalanine:2-oxoglutarate aminotransferase, EC 2.6.1.1, 2.6.1.9
   alpha-Ketoglutarate, 2-Oxoglutarate + Phenylalanine + 0.0241149 prot_P46248 → Glutamate + Phenylpyruvate  (chloroplast)
   Genes: ASP5 [At4g31990]

36. L-Phenylalanine:2-oxoglutarate aminotransferase (reversible), EC 2.6.1.1, 2.6.1.9
   Glutamate + Phenylpyruvate + 0.0241149 prot_P46248 → alpha-Ketoglutarate, 2-Oxoglutarate + Phenylalanine  (chloroplast)
   Genes: ASP5 [At4g31990]

37. L-Leucine:2-oxoglutarate aminotransferase, EC 2.6.1.42
   alpha-Ketoglutarate, 2-Oxoglutarate + L-Leucine + 0.103242 prot_Q9M401 → Glutamate + 4-Methyl-2-oxopentanoate  (chloroplast)
   Genes: BCAT3 [At3g49680]

38. L-Leucine:2-oxoglutarate aminotransferase (reversible), EC 2.6.1.42
   Glutamate + 4-Methyl-2-oxopentanoate + 0.17846 prot_Q9M401 → alpha-Ketoglutarate, 2-Oxoglutarate + L-Leucine  (chloroplast)
   Genes: BCAT3 [At3g49680]

39. L-Leucine:2-oxoglutarate aminotransferase, EC 2.6.1.42
   alpha-Ketoglutarate, 2-Oxoglutarate + L-Leucine + 0.10464 prot_Q9FYA6 → Glutamate + 4-Methyl-2-oxopentanoate  (chloroplast)
   Genes: ATBCAT-5 [At5g65780]

40. L-Leucine:2-oxoglutarate aminotransferase (reversible), EC 2.6.1.42
   Glutamate + 4-Methyl-2-oxopentanoate + 0.180877 prot_Q9FYA6 → alpha-Ketoglutarate, 2-Oxoglutarate + L-Leucine  (chloroplast)
   Genes: ATBCAT-5 [At5g65780]

41. L-Valine:2-oxoglutarate aminotransferase, EC 2.6.1.42
   alpha-Ketoglutarate, 2-Oxoglutarate + L-Valine + 0.101563 prot_Q9M401 → Glutamate + 3-Methyl-2-oxobutanoate  (chloroplast)
   Genes: BCAT3 [At3g49680]

42. L-Valine:2-oxoglutarate aminotransferase (reversible), EC 2.6.1.42
   Glutamate + 3-Methyl-2-oxobutanoate + 0.0717944 prot_Q9M401 → alpha-Ketoglutarate, 2-Oxoglutarate + L-Valine  (chloroplast)
   Genes: BCAT3 [At3g49680]

43. L-Valine:2-oxoglutarate aminotransferase, EC 2.6.1.42
   alpha-Ketoglutarate, 2-Oxoglutarate + L-Valine + 0.102938 prot_Q9FYA6 → Glutamate + 3-Methyl-2-oxobutanoate  (chloroplast)
   Genes: ATBCAT-5 [At5g65780]

44. L-Valine:2-oxoglutarate aminotransferase (reversible), EC 2.6.1.42
   Glutamate + 3-Methyl-2-oxobutanoate + 0.0727666 prot_Q9FYA6 → alpha-Ketoglutarate, 2-Oxoglutarate + L-Valine  (chloroplast)
   Genes: ATBCAT-5 [At5g65780]

45. L-Isoleucine:2-oxoglutarate aminotransferase, EC 2.6.1.42
   alpha-Ketoglutarate, 2-Oxoglutarate + H+, proton + L-Isoleucine + 0.0727666 prot_Q9FYA6 → Glutamate + (S)-3-Methyl-2-oxopentanoic acid  (chloroplast)
   Genes: ATBCAT-5 [At5g65780]

46. L-Isoleucine:2-oxoglutarate aminotransferase (reversible), EC 2.6.1.42
   Glutamate + (S)-3-Methyl-2-oxopentanoic acid + 0.0717944 prot_Q9M401 → alpha-Ketoglutarate, 2-Oxoglutarate + H+, proton + L-Isoleucine  (chloroplast)
   Genes: BCAT3 [At3g49680]

47. N2-Acetyl-L-ornithine:2-oxoglutarate aminotransferase, EC 2.6.1.11
   alpha-Ketoglutarate, 2-Oxoglutarate + H+, proton + N-Acetylornithine + 8.75036 prot_Q9M8M7 → Glutamate + N-Acetyl-L-glutamate 5-semialdehyde  (chloroplast)
   Genes: WIN1 [At1g80600]

48. L-Isoleucine:2-oxoglutarate aminotransferase (reversible), EC 2.6.1.42
   Glutamate + (S)-3-Methyl-2-oxopentanoic acid + 0.0727666 prot_Q9FYA6 → alpha-Ketoglutarate, 2-Oxoglutarate + H+, proton + L-Isoleucine  (chloroplast)
   Genes: ATBCAT-5 [At5g65780]

49. 2-oxoglutarate:NAD+ 2-oxidoreductase (CoA-succinylating);, EC 1.2.1.105
   alpha-Ketoglutarate, 2-Oxoglutarate + CoA + NAD+ + 0.306794 prot_standard → NADH + Succinyl-CoA + CO2, carbon dioxide  (chloroplast)
   Note: Evidence and GPR from Uniprot or BRENDA

50. N2-Acetyl-L-ornithine:L-glutamate N-acetyltransferase, EC 2.3.1.35
   Glutamate + H+, proton + N-Acetylornithine + 0.273367 prot_Q9ZUR7 → L-Ornithine + N-Acetyl-L-glutamate  (chloroplast)
   Genes: AT2G37500 [At2g37500]

51. ATP:N-acetyl-L-glutamate 5-phosphotransferase, EC 2.7.2.8
   Adenosine 5-triphosphate + H+, proton + N-Acetyl-L-glutamate + 0.0542148 prot_Q9SCL7 → Adenosine 5-diphosphate + N-Acetyl-L-glutamate 5-phosphate  (chloroplast)
   Genes: NAGK [At3g57560]

52. ATP:N-acetyl-L-glutamate 5-phosphotransferase (reversible), EC 2.7.2.8
   Adenosine 5-diphosphate + N-Acetyl-L-glutamate 5-phosphate + 0.0542148 prot_Q9SCL7 → Adenosine 5-triphosphate + H+, proton + N-Acetyl-L-glutamate  (chloroplast)
   Genes: NAGK [At3g57560]

53. ATP:L-aspartate 4-phosphotransferase, EC 2.7.2.4
   Adenosine 5-triphosphate + Aspartate + 82.9196 prot_Q9SA18 → Adenosine 5-diphosphate + Aspartyl-4-phosphate  (chloroplast)
   Genes: AK-HSDH I [At1g31230]

54. L-Aspartate-4-semialdehyde:NADP+ oxidoreductase (phosphorylating) (reversible), EC 1.2.1.11
   NADPH + H+, proton + Aspartyl-4-phosphate + 0.306794 prot_standard → NADP+ + Orthophosphate + Aspartate 4-semialdehyde  (chloroplast)

55. L-Aspartate-4-semialdehyde:NADP+ oxidoreductase (phosphorylating), EC 1.2.1.11
   NADP+ + Orthophosphate + Aspartate 4-semialdehyde + 0.306794 prot_standard → NADPH + H+, proton + Aspartyl-4-phosphate  (chloroplast)

56. N-acetyl-L-glutamate-5-semialdehyde:NADP+ 5-oxidoreductase (phosphrylating), EC 1.2.1.38
   NADP+ + Orthophosphate + H+, proton + N-Acetyl-L-glutamate 5-semialdehyde + 8.29977 prot_Q93Z70 → NADPH + N-Acetyl-L-glutamate 5-phosphate  (chloroplast)
   Genes: AT2G19940 [At2g19940]

57. N-acetyl-L-glutamate-5-semialdehyde:NADP+ 5-oxidoreductase (phosphrylating) (reversible), EC 1.2.1.38
   NADPH + N-Acetyl-L-glutamate 5-phosphate + 8.29977 prot_Q93Z70 → NADP+ + Orthophosphate + H+, proton + N-Acetyl-L-glutamate 5-semialdehyde  (chloroplast)
   Genes: AT2G19940 [At2g19940]

58. 2-Isopropylmalate hydro-lyase, EC 4.2.1.33
   2 H+, proton + alpha-Isopropylmalate + 0.00019186 prot_Q94AR8 + 9.34296e-05 prot_Q9ZW85 → H2O, water + 2-Isopropylmaleate  (chloroplast)
   Genes: AT2G43090 [At2g43090] and IIL1 [At4g13430]

59. acetyl-CoA:oxaloacetate C-acetyltransferase (thioester-hydrolysing), EC 2.3.3.1, 2.3.3.3, 2.3.3.5, 2.3.3.16
   H2O, water + [FA0705] CoA 2:0 [Acetyl coenzyme A] + Oxaloacetate + 0.0622791 prot_Q9M1D3 → H+, proton + Citrate + CoA  (chloroplast)
   Genes: CSY5 [At3g60100]

60. 3-Isopropylmalate hydro-lyase, EC 4.2.1.33
   2 H+, proton + (2R,3S)-3-Isopropylmalate + 0.00019186 prot_Q94AR8 + 9.34296e-05 prot_Q9ZW85 → H2O, water + 2-Isopropylmaleate  (chloroplast)
   Genes: AT2G43090 [At2g43090] and IIL1 [At4g13430]

61. N2-acetyl-L-ornithine amidohydrolase, EC 3.5.1.14, 3.5.1.16
   H2O, water + N-Acetylornithine + 0.306794 prot_standard → Acetate + L-Ornithine + H+, proton  (chloroplast)
   Note: Evidence and GPR from Uniprot or BRENDA

62. (2R,3S)-3-isopropylmalate:NAD+ oxidoreductase, EC 1.1.1.85
   H+, proton + (2R,3S)-3-Isopropylmalate + NAD+ + 1.34583 prot_Q9SA14 → NADH + (2S)-2-Isopropyl-3-oxosuccinate  (chloroplast)
   Genes: IMD3 [At1g31180]

63. 2-Oxo-4-methyl-3-carboxypentanoate decarboxylation, EC 1.1.1.85
   (2S)-2-Isopropyl-3-oxosuccinate + 1.34583 prot_Q9SA14 → H+, proton + 4-Methyl-2-oxopentanoate + CO2, carbon dioxide  (chloroplast)
   Genes: IMD3 [At1g31180]

64. (2R,3S)-3-isopropylmalate:NAD+ oxidoreductase, EC 1.1.1.85
   H+, proton + (2R,3S)-3-Isopropylmalate + NAD+ + 1.33122 prot_P93832 → NADH + (2S)-2-Isopropyl-3-oxosuccinate  (chloroplast)
   Genes: IMD2 [At1g80560]

65. 2-Oxo-4-methyl-3-carboxypentanoate decarboxylation, EC 1.1.1.85
   (2S)-2-Isopropyl-3-oxosuccinate + 1.33122 prot_P93832 → H+, proton + 4-Methyl-2-oxopentanoate + CO2, carbon dioxide  (chloroplast)
   Genes: IMD2 [At1g80560]

66. (2R,3S)-3-isopropylmalate:NAD+ oxidoreductase, EC 1.1.1.85
   H+, proton + (2R,3S)-3-Isopropylmalate + NAD+ + 1.35549 prot_Q9FMT1 → NADH + (2S)-2-Isopropyl-3-oxosuccinate  (chloroplast)
   Genes: IMD1 [At5g14200]

67. 2-Oxo-4-methyl-3-carboxypentanoate decarboxylation, EC 1.1.1.85
   (2S)-2-Isopropyl-3-oxosuccinate + 1.35549 prot_Q9FMT1 → H+, proton + 4-Methyl-2-oxopentanoate + CO2, carbon dioxide  (chloroplast)
   Genes: IMD1 [At5g14200]

68. (R)-2,3-Dihydroxy-3-methylbutanoate:NADP+ oxidoreductase (isomerizing) (reversible), EC 1.1.1.86
   NADPH + H+, proton + 3-Hydroxy-3-methyl-2-oxobutanoic acid + 3.93901 prot_Q05758 → NADP+ + (R)-2,3-dihydroxy-3-methylbutanoate  (chloroplast)
   Genes: AT3G58610 [At3g58610]

69. (R)-2,3-Dihydroxy-3-methylbutanoate:NADP+ oxidoreductase (isomerizing), EC 1.1.1.86
   NADP+ + (R)-2,3-dihydroxy-3-methylbutanoate + 3.93901 prot_Q05758 → NADPH + H+, proton + 3-Hydroxy-3-methyl-2-oxobutanoic acid  (chloroplast)
   Genes: AT3G58610 [At3g58610]

70. (R)-2,3-Dihydroxy-3-methylpentanoate:NADP+ oxidoreductase (isomerizing) (reversible), EC 1.1.1.86
   NADPH + H+, proton + (R)-3-Hydroxy-3-methyl-2-oxopentanoate + 3.93901 prot_Q05758 → NADP+ + (R)-2,3-Dihydroxy-3-methylpentanoate  (chloroplast)
   Genes: AT3G58610 [At3g58610]

71. (R)-2,3-Dihydroxy-3-methylpentanoate:NADP+ oxidoreductase (isomerizing), EC 1.1.1.86
   NADP+ + (R)-2,3-Dihydroxy-3-methylpentanoate + 3.93901 prot_Q05758 → NADPH + H+, proton + (R)-3-Hydroxy-3-methyl-2-oxopentanoate  (chloroplast)
   Genes: AT3G58610 [At3g58610]

72. rxn05109, EC 2.3.3.21
   H2O, water + Pyruvate + [FA0705] CoA 2:0 [Acetyl coenzyme A] + H+, proton + 0.306794 prot_standard → (R)-2-Methylmalate + CoA  (chloroplast)
   Note: Evidence and GPR from Uniprot or BRENDA

73. (R)-2-methylmalate hydro-lyase (2-methylmaleate-forming), EC 4.2.1.35
   (R)-2-Methylmalate + 0.306794 prot_standard → H2O, water + 2-Methylmaleate  (chloroplast)
   Note: Evidence and GPR from Uniprot or BRENDA

74. acetyl-CoA:3-methyl-2-oxobutanoate C-acetyltransferase (thioester-hydrolysing, carboxymethyl-forming);, EC 2.3.3.13
   H2O, water + [FA0705] CoA 2:0 [Acetyl coenzyme A] + 3-Methyl-2-oxobutanoate + 0.0423926 prot_Q9LPR4 → H+, proton + alpha-Isopropylmalate + CoA  (chloroplast)
   Genes: MAML-4 [At1g18500]

75. pyruvate:2-oxobutanoate acetaldehydetransferase (decarboxylating), EC 2.2.1.6
   Pyruvate + 2 H+, proton + 2-Oxobutanoate + 1.25233 prot_P17597 → (S)-2-Aceto-2-hydroxybutanoate + CO2, carbon dioxide  (chloroplast)
   Genes: CSR1 [At3g48560]

76. (S)-2-Aceto-2-hydroxybutanoate:NADP+ oxidoreductase (isomerizing), EC 1.1.1.86
   (S)-2-Aceto-2-hydroxybutanoate + 3.93901 prot_Q05758 → (R)-3-Hydroxy-3-methyl-2-oxopentanoate  (chloroplast)
   Genes: AT3G58610 [At3g58610]

77. (S)-2-Aceto-2-hydroxybutanoate:NADP+ oxidoreductase (isomerizing) (reversible), EC 1.1.1.86
   (R)-3-Hydroxy-3-methyl-2-oxopentanoate + 3.93901 prot_Q05758 → (S)-2-Aceto-2-hydroxybutanoate  (chloroplast)
   Genes: AT3G58610 [At3g58610]

78. (2R,3S)-3-isopropylmalate hydro-lyase (2-isopropylmaleate-forming) (reversible), EC 4.2.1.33
   alpha-Isopropylmalate + 0.00019186 prot_Q94AR8 + 9.34296e-05 prot_Q9ZW85 → (2R,3S)-3-Isopropylmalate  (chloroplast)
   Genes: AT2G43090 [At2g43090] and IIL1 [At4g13430]

79. (2R,3S)-3-isopropylmalate:NAD+ oxidoreductase, EC 1.1.1.85
   (2R,3S)-3-Isopropylmalate + NAD+ + 1.34583 prot_Q9SA14 → NADH + 4-Methyl-2-oxopentanoate + CO2, carbon dioxide  (chloroplast)
   Genes: IMD3 [At1g31180]

80. (2R,3S)-3-isopropylmalate:NAD+ oxidoreductase, EC 1.1.1.85
   (2R,3S)-3-Isopropylmalate + NAD+ + 1.33122 prot_P93832 → NADH + 4-Methyl-2-oxopentanoate + CO2, carbon dioxide  (chloroplast)
   Genes: IMD2 [At1g80560]

81. (2R,3S)-3-isopropylmalate:NAD+ oxidoreductase, EC 1.1.1.85
   (2R,3S)-3-Isopropylmalate + NAD+ + 1.35549 prot_Q9FMT1 → NADH + 4-Methyl-2-oxopentanoate + CO2, carbon dioxide  (chloroplast)
   Genes: IMD1 [At5g14200]

82. (2R,3S)-3-isopropylmalate hydro-lyase (2-isopropylmaleate-forming), EC 4.2.1.33
   (2R,3S)-3-Isopropylmalate + 0.00019186 prot_Q94AR8 + 9.34296e-05 prot_Q9ZW85 → alpha-Isopropylmalate  (chloroplast)
   Genes: AT2G43090 [At2g43090] and IIL1 [At4g13430]

83. acetyl-CoA:3-methyl-2-oxobutanoate C-acetyltransferase (thioester-hydrolysing, carboxymethyl-forming);, EC 2.3.3.13
   H2O, water + [FA0705] CoA 2:0 [Acetyl coenzyme A] + 3-Methyl-2-oxobutanoate + 0.0420593 prot_Q9C550 → H+, proton + alpha-Isopropylmalate + CoA  (chloroplast)
   Genes: IMS1 [At1g74040]

84. acetyl-CoA:3-methyl-2-oxobutanoate C-acetyltransferase (thioester-hydrolysing, carboxymethyl-forming);, EC 2.3.3.13
   H2O, water + [FA0705] CoA 2:0 [Acetyl coenzyme A] + 3-Methyl-2-oxobutanoate + 0.0340278 prot_Q9FG67 → H+, proton + alpha-Isopropylmalate + CoA  (chloroplast)
   Genes: MAM1 [At5g23010]

85. acetyl-CoA:3-methyl-2-oxobutanoate C-acetyltransferase (thioester-hydrolysing, carboxymethyl-forming);, EC 2.3.3.13
   H2O, water + [FA0705] CoA 2:0 [Acetyl coenzyme A] + 3-Methyl-2-oxobutanoate + 0.0340926 prot_Q9FN52 → H+, proton + alpha-Isopropylmalate + CoA  (chloroplast)
   Genes: IMS2 [At5g23020]

86. citrate hydro-lyase (cis-aconitate-forming) (reversible), EC 4.2.1.3
   H2O, water + cis-Aconitate + 5.77997 prot_Q9SIB9 → Citrate  (chloroplast)
   Genes: ACO3 [At2g05710]

87. citrate hydroxymutase, EC 4.2.1.3
   Citrate + 5.67091 prot_Q9SIB9 → Isocitrate  (chloroplast)
   Genes: ACO3 [At2g05710]

88. citrate hydroxymutase (reversible), EC 4.2.1.3
   Isocitrate + 27.3235 prot_Q9SIB9 → Citrate  (chloroplast)
   Genes: ACO3 [At2g05710]

89. citrate hydroxymutase, EC 4.2.1.3
   Citrate + 5.68559 prot_Q94A28 → Isocitrate  (chloroplast)
   Genes: ACO2 [At4g26970]

90. citrate hydroxymutase (reversible), EC 4.2.1.3
   Isocitrate + 27.3942 prot_Q94A28 → Citrate  (chloroplast)
   Genes: ACO2 [At4g26970]

91. citrate hydroxymutase, EC 4.2.1.3
   Citrate + 5.14423 prot_Q42560 → Isocitrate  (chloroplast)
   Genes: ACO1 [At4g35830]

92. citrate hydroxymutase (reversible), EC 4.2.1.3
   Isocitrate + 24.7859 prot_Q42560 → Citrate  (chloroplast)
   Genes: ACO1 [At4g35830]

93. citrate hydro-lyase (cis-aconitate-forming), EC 4.2.1.3
   Citrate + 5.67091 prot_Q9SIB9 → H2O, water + cis-Aconitate  (chloroplast)
   Genes: ACO3 [At2g05710]

94. citrate hydro-lyase (cis-aconitate-forming) (reversible), EC 4.2.1.3
   H2O, water + cis-Aconitate + 5.79493 prot_Q94A28 → Citrate  (chloroplast)
   Genes: ACO2 [At4g26970]

95. citrate hydro-lyase (cis-aconitate-forming), EC 4.2.1.3
   Citrate + 5.68559 prot_Q94A28 → H2O, water + cis-Aconitate  (chloroplast)
   Genes: ACO2 [At4g26970]

96. citrate hydro-lyase (cis-aconitate-forming) (reversible), EC 4.2.1.3
   H2O, water + cis-Aconitate + 5.24316 prot_Q42560 → Citrate  (chloroplast)
   Genes: ACO1 [At4g35830]

97. citrate hydro-lyase (cis-aconitate-forming), EC 4.2.1.3
   Citrate + 5.14423 prot_Q42560 → H2O, water + cis-Aconitate  (chloroplast)
   Genes: ACO1 [At4g35830]

98. isocitrate hydro-lyase (cis-aconitate-forming) (reversible), EC 4.2.1.3
   H2O, water + cis-Aconitate + 5.77997 prot_Q9SIB9 → Isocitrate  (chloroplast)
   Genes: ACO3 [At2g05710]

99. isocitrate hydro-lyase (cis-aconitate-forming), EC 4.2.1.3
   Isocitrate + 27.3235 prot_Q9SIB9 → H2O, water + cis-Aconitate  (chloroplast)
   Genes: ACO3 [At2g05710]

100. isocitrate hydro-lyase (cis-aconitate-forming) (reversible), EC 4.2.1.3
   H2O, water + cis-Aconitate + 5.79493 prot_Q94A28 → Isocitrate  (chloroplast)
   Genes: ACO2 [At4g26970]

101. isocitrate hydro-lyase (cis-aconitate-forming), EC 4.2.1.3
   Isocitrate + 27.3942 prot_Q94A28 → H2O, water + cis-Aconitate  (chloroplast)
   Genes: ACO2 [At4g26970]

102. isocitrate hydro-lyase (cis-aconitate-forming) (reversible), EC 4.2.1.3
   H2O, water + cis-Aconitate + 5.24316 prot_Q42560 → Isocitrate  (chloroplast)
   Genes: ACO1 [At4g35830]

103. isocitrate hydro-lyase (cis-aconitate-forming), EC 4.2.1.3
   Isocitrate + 24.7859 prot_Q42560 → H2O, water + cis-Aconitate  (chloroplast)
   Genes: ACO1 [At4g35830]

104. 2-methylmaleate hydratase;, EC 4.2.1.35
   H2O, water + 2-Methylmaleate + 0.306794 prot_standard → D-erythro-3-Methylmalate  (chloroplast)
   Note: Evidence and GPR from Uniprot or BRENDA

105. 2-Isopropylmalate hydro-lyase (reversible), EC 4.2.1.33
   H2O, water + 2-Isopropylmaleate + 0.00019186 prot_Q94AR8 + 9.34296e-05 prot_Q9ZW85 → 2 H+, proton + alpha-Isopropylmalate  (chloroplast)
   Genes: AT2G43090 [At2g43090] and IIL1 [At4g13430]

106. 3-Isopropylmalate hydro-lyase (reversible), EC 4.2.1.33
   H2O, water + 2-Isopropylmaleate + 0.00019186 prot_Q94AR8 + 9.34296e-05 prot_Q9ZW85 → 2 H+, proton + (2R,3S)-3-Isopropylmalate  (chloroplast)
   Genes: AT2G43090 [At2g43090] and IIL1 [At4g13430]

107. (R)-2,3-Dihydroxy-3-methylbutanoate hydro-lyase (reversible), EC 4.2.1.9
   H2O, water + 3-Methyl-2-oxobutanoate + 0.721267 prot_Q9LIR4 → (R)-2,3-dihydroxy-3-methylbutanoate  (chloroplast)
   Genes: AT3G23940 [At3g23940]

108. (R)-2,3-Dihydroxy-3-methylbutanoate hydro-lyase, EC 4.2.1.9
   (R)-2,3-dihydroxy-3-methylbutanoate + 0.721267 prot_Q9LIR4 → H2O, water + 3-Methyl-2-oxobutanoate  (chloroplast)
   Genes: AT3G23940 [At3g23940]

109. (R)-2,3-Dihydroxy-3-methylpentanoate hydro-lyase, EC 4.2.1.9
   (R)-2,3-Dihydroxy-3-methylpentanoate + 0.721267 prot_Q9LIR4 → H2O, water + (S)-3-Methyl-2-oxopentanoic acid  (chloroplast)
   Genes: AT3G23940 [At3g23940]

110. N2-Acetyl-L-ornithine:2-oxoglutarate aminotransferase (reversible), EC 2.6.1.11
   Glutamate + N-Acetyl-L-glutamate 5-semialdehyde + 8.75036 prot_Q9M8M7 → alpha-Ketoglutarate, 2-Oxoglutarate + H+, proton + N-Acetylornithine  (chloroplast)
   Genes: WIN1 [At1g80600]

111. ATP:L-aspartate 4-phosphotransferase, EC 2.7.2.4
   Adenosine 5-triphosphate + Aspartate + 51.0644 prot_Q9S702 → Adenosine 5-diphosphate + Aspartyl-4-phosphate  (chloroplast)
   Genes: AK3 [At3g02020]

112. ATP:L-aspartate 4-phosphotransferase, EC 2.7.2.4
   Adenosine 5-triphosphate + Aspartate + 83.6253 prot_O81852 → Adenosine 5-diphosphate + Aspartyl-4-phosphate  (chloroplast)
   Genes: AK-HSDH II [At4g19710]

113. ATP:L-aspartate 4-phosphotransferase, EC 2.7.2.4
   Adenosine 5-triphosphate + Aspartate + 51.967 prot_Q9LYU8 → Adenosine 5-diphosphate + Aspartyl-4-phosphate  (chloroplast)
   Genes: AK-LYS1 [At5g13280]

114. ATP:L-aspartate 4-phosphotransferase, EC 2.7.2.4
   Adenosine 5-triphosphate + Aspartate + 49.7206 prot_O23653 → Adenosine 5-diphosphate + Aspartyl-4-phosphate  (chloroplast)
   Genes: CARAB-AK-LYS [At5g14060]